One subsystem of KBase model GCF_000055945.1, a genome-scale metabolic model of Lawsonia intracellularis PHE/MN1-00: 5 reactions and 4 genes.
The model file names no subsystems; reactions are grouped by the subsystem or pathway that their identifiers have in BiGG, VMH, KEGG or MetaCyc, so a group may be only a fragment of its pathway.

reaction | equation | compartment | EC | gene rule | PMID
ATP:4-amino-5-hydroxymethyl-2-methylpyrimidine 5-phosphotransferase | ATP + Toxopyrimidine <=> ADP + H+ + 4-Amino-5-phosphomethyl-2-methylpyrimidine | cytosol | 2.7.1.49 | LI_RS04260 | -
ATP:4-amino-2-methyl-5-phosphomethylpyrimidine phosphotransferase | ATP + H+ + 4-Amino-5-phosphomethyl-2-methylpyrimidine <=> ADP + 4-Amino-2-methyl-5-diphosphomethylpyrimidine | cytosol | 2.7.4.7 | LI_RS04260 | -
2-methyl-4-amino-5-hydroxymethylpyrimidine-diphosphate:4-methyl-5-(2-phosphoethyl)-thiazole 2-methyl-4-aminopyridine-5-methenyltransferase | 4-Methyl-5--2-phosphoethyl-thiazole + 4-Amino-2-methyl-5-diphosphomethylpyrimidine <=> PPi + Thiamine phosphate | cytosol | 2.5.1.3 | LI_RS01790 | -
ATP:thiamin-phosphate phosphotransferase | ATP + H+ + Thiamine phosphate <=> ADP + TPP | cytosol | 2.7.4.16 | LI_RS03690 | -
1-Deoxy-D-xylulose-5-phosphate pyruvate-lyase (carboxylating) | Pyruvate + H+ + Glyceraldehyde3-phosphate => CO2 + 1-deoxy-D-xylulose5-phosphate | cytosol | 2.2.1.7 | LI_RS02240 | -

Subsystem: Thiamine metabolism